One subsystem of AGORA2 Streptococcus agalactiae GB00919, a genome-scale metabolic model of Streptococcus agalactiae GB00919, version 2.01: 11 reactions and 11 genes.

1. adenylsuccinate lyase, EC 4.3.2.2
   N6-(1,2-Dicarboxyethyl)-AMP <-> AMP + Fumarate  (cytosol)
   Genes: (SAG0358_RS0110025 or WP_000572890.1) or (SAG0358_RS0110025 or WP_000572890.1)

2. adenylosuccinate lyase, EC 4.3.2.2
   (S)-2-[5-Amino-1-(5-phospho-D-ribosyl)imidazole-4-carboxamido]succinate <-> 5-Amino-1-(5-Phospho-D-ribosyl)imidazole-4-carboxamide + Fumarate  (cytosol)
   Genes: (WP_000572890.1 or SAG0358_RS0110025) or (WP_000572890.1 or SAG0358_RS0110025)

3. Phosphoribosylaminoimidazolecarboxamide Formyltransferase, EC 2.1.2.3
   10-Formyltetrahydrofolate + 5-Amino-1-(5-Phospho-D-ribosyl)imidazole-4-carboxamide <-> 5-Formamido-1-(5-phospho-D-ribosyl)imidazole-4-carboxamide + 5,6,7,8-Tetrahydrofolate  (cytosol)
   Genes: 1154949.3.1989_12.peg

4. IMP Cyclohydrolase, EC 2.1.2.3, 3.5.4.10
   H2O + IMP <-> 5-Formamido-1-(5-phospho-D-ribosyl)imidazole-4-carboxamide  (cytosol)
   Genes: 1154949.3.1989_12.peg

5. Glutamine Phosphoribosyldiphosphate Amidotransferase, EC 2.4.2.14
   L-glutamine + H2O + 5-Phospho-alpha-D-ribose 1-diphosphate -> L-glutamate + Diphosphate + 5-Phospho-beta-D-ribosylamine  (cytosol)
   Genes: 1154949.3.1993.peg

6. phosphoribosylglycinamide synthetase, EC 6.3.4.13
   ATP + Glycine + 5-Phospho-beta-D-ribosylamine -> ADP + N1-(5-Phospho-D-ribosyl)glycinamide + H+ + phosphate  (cytosol)
   Genes: 1154949.3.1976.peg

7. phosphoribosylglycinamide formyltransferase, irreversible, EC 2.1.2.2
   10-Formyltetrahydrofolate + N1-(5-Phospho-D-ribosyl)glycinamide -> N2-Formyl-N1-(5-phospho-D-ribosyl)glycinamide + H+ + 5,6,7,8-Tetrahydrofolate  (cytosol)
   Genes: 1154949.3.1991_3.peg

8. Phosphoribosylformylglycinamidine Synthase, EC 6.3.5.3
   ATP + N2-Formyl-N1-(5-phospho-D-ribosyl)glycinamide + L-glutamine + H2O -> ADP + 2-(Formamido)-N1-(5-phospho-D-ribosyl)acetamidine + L-glutamate + H+ + phosphate  (cytosol)
   Genes: 1154949.3.1994_5_6.peg or 1154949.3.1994_5_6.peg

9. phosphoribosylaminoimidazole synthase, EC 6.3.3.1
   ATP + 2-(Formamido)-N1-(5-phospho-D-ribosyl)acetamidine -> ADP + 5-amino-1-(5-phospho-D-ribosyl)imidazole + 2 H+ + phosphate  (cytosol)
   Genes: 1154949.3.1992_8.peg

10. Phosphoribosylaminoimidazole carboxylase, EC 4.1.1.21
   5-amino-1-(5-phospho-D-ribosyl)imidazole + ATP + Bicarbonate -> 5-amino-1-(5-phospho-D-ribosyl)imidazole-4-carboxylate + ADP + H+ + phosphate  (cytosol)
   Genes: 1154949.3.1974_15.peg or 1154949.3.1975_22.peg

11. phosphoribosylaminoimidazolesuccinocarboxamide synthase, EC 6.3.2.6
   5-amino-1-(5-phospho-D-ribosyl)imidazole-4-carboxylate + L-aspartate + ATP -> (S)-2-[5-Amino-1-(5-phospho-D-ribosyl)imidazole-4-carboxamido]succinate + ADP + H+ + phosphate  (cytosol)
   Genes: 1154949.3.1995_10.peg

Genes: SAG0358_RS0110025, WP_000572890.1, 1154949.3.1989_12.peg, 1154949.3.1974_15.peg, 1154949.3.1975_22.peg, 1154949.3.1991_3.peg, 1154949.3.1993.peg, 1154949.3.1976.peg, 1154949.3.1992_8.peg, 1154949.3.1995_10.peg, 1154949.3.1994_5_6.peg

Subsystem: Purine synthesis